A KEGG organism pathway
Organism: Kushneria konosiri (Prokaryotes > Bacteria > other Gammaproteobacteria > Kushneria)
Projected from a reference pathway through KEGG orthologs, so not all of it need apply to this organism.

[Reaction sequence 1]
1. ADP => dADP. dADP + Thioredoxin disulfide + H2O <=> Thioredoxin + ADP (R02017, EC 1.17.4.1). Catalysed by ribonucleoside-diphosphate reductase alpha chain: B9G99_09730; ribonucleoside-diphosphate reductase beta chain: B9G99_09725.
2. dADP <=> dATP. ATP + dADP <=> ADP + dATP (R01137, EC 2.7.4.6). Catalysed by nucleoside-diphosphate kinase: B9G99_09990.
3. New starting compound: GDP => dGDP. dGDP + Thioredoxin disulfide + H2O <=> GDP + Thioredoxin (R02019, EC 1.17.4.1). Catalysed by ribonucleoside-diphosphate reductase alpha chain: B9G99_09730; ribonucleoside-diphosphate reductase beta chain: B9G99_09725.
4. dGDP <=> dGTP. ATP + dGDP <=> ADP + dGTP (R01857, EC 2.7.4.6). Catalysed by nucleoside-diphosphate kinase: B9G99_09990.
5. New starting compound: CDP => dCDP. dCDP + Thioredoxin disulfide + H2O <=> Thioredoxin + CDP (R02024, EC 1.17.4.1). Catalysed by ribonucleoside-diphosphate reductase alpha chain: B9G99_09730; ribonucleoside-diphosphate reductase beta chain: B9G99_09725.
6. dCDP <=> dCTP. ATP + dCDP <=> ADP + dCTP (R02326, EC 2.7.4.6). Catalysed by nucleoside-diphosphate kinase: B9G99_09990.
7. New starting compound: UDP <=> dUDP. dUDP + Thioredoxin disulfide + H2O <=> Thioredoxin + UDP (R02018, EC 1.17.4.1). Catalysed by ribonucleoside-diphosphate reductase alpha chain: B9G99_09730; ribonucleoside-diphosphate reductase beta chain: B9G99_09725.
8. dUDP <=> dUTP. ATP + dUDP <=> ADP + dUTP (R02331, EC 2.7.4.6). Catalysed by nucleoside-diphosphate kinase: B9G99_09990.

[Reaction sequence 2]
1. UDP <=> dUDP. Reaction R02018 (B9G99_09730, B9G99_09725), as in step 7 of reaction sequence 1.
2. dUDP <=> dUTP. Reaction R02331 (B9G99_09990), as in step 8 of reaction sequence 1.
3. dUTP => dUMP. dUTP + H2O <=> dUMP + Diphosphate (R02100, EC 3.6.1.23). Catalysed by dUTP diphosphatase: B9G99_02850.
4. dUMP => dTMP. dUMP + 5,10-Methylenetetrahydrofolate <=> Dihydrofolate + dTMP (R02101, EC 2.1.1.45). Catalysed by thymidylate synthase: B9G99_01415.
5. dTMP => dTDP. ATP + dTMP <=> ADP + dTDP (R02094, EC 2.7.4.9). Catalysed by dTMP kinase: B9G99_11120, B9G99_14025.
6. dTDP <=> dTTP. ATP + dTDP <=> ADP + dTTP (R02093, EC 2.7.4.6). Catalysed by nucleoside-diphosphate kinase: B9G99_09990.

[Reaction sequence 3]
1. IMP => Xanthosine 5'-phosphate. IMP + NAD+ + H2O <=> Xanthosine 5'-phosphate + NADH + H+ (R01130, EC 1.1.1.205). Catalysed by IMP dehydrogenase: B9G99_11110.
2. Xanthosine 5'-phosphate => GMP. ATP + Xanthosine 5'-phosphate + Ammonia <=> AMP + Diphosphate + GMP (R01230, EC 6.3.5.2). Catalysed by GMP synthase (glutamine-hydrolysing): B9G99_11115. Alternatively: ATP + Xanthosine 5'-phosphate + L-Glutamine + H2O <=> AMP + Diphosphate + GMP + L-Glutamate (R01231, EC 6.3.5.2). Catalysed by GMP synthase (glutamine-hydrolysing): B9G99_11115.
3. GMP <=> GDP. ATP + GMP <=> ADP + GDP (R00332, EC 2.7.4.8). Catalysed by guanylate kinase: B9G99_05880.
4. GDP <=> GTP. ATP + GDP <=> ADP + GTP (R00330, EC 2.7.4.6). Catalysed by nucleoside-diphosphate kinase: B9G99_09990.

[Reaction sequence 4]
1. UMP <=> UDP. ATP + UMP <=> ADP + UDP (R00158, EC 2.7.4.22). Catalysed by uridylate kinase: B9G99_02715.
2. UDP <=> UTP. ATP + UDP <=> ADP + UTP (R00156, EC 2.7.4.6). Catalysed by nucleoside-diphosphate kinase: B9G99_09990.
3. UTP => CTP. ATP + UTP + Ammonia <=> ADP + Orthophosphate + CTP (R00571, EC 6.3.4.2). Catalysed by CTP synthase: pyrG (B9G99_10915). Alternatively: ATP + UTP + L-Glutamine + H2O <=> ADP + Orthophosphate + CTP + L-Glutamate (R00573, EC 6.3.4.2). Catalysed by CTP synthase: pyrG.
4. CTP <=> CDP. ATP + CDP <=> ADP + CTP (R00570, EC 2.7.4.6). Catalysed by nucleoside-diphosphate kinase: B9G99_09990.

[Reaction sequence 5 (genes listed for only part of it)]
1. AMP => IMP. Reaction R00181. No gene is listed for this step.
2. IMP => Inosine. IMP + H2O <=> Inosine + Orthophosphate (R01126, EC 3.1.3.5). Catalysed by 5'-nucleotidase: B9G99_05365; 5'/3'-nucleotidase: B9G99_01790.
3. From the substrate of step 1: AMP => Adenosine. AMP + H2O <=> Adenosine + Orthophosphate (R00183, EC 3.1.3.5). Catalysed by 5'-nucleotidase: B9G99_05365; 5'/3'-nucleotidase: B9G99_01790.
4. Adenosine => Inosine. Adenosine + H2O <=> Inosine + Ammonia (R01560, EC 3.5.4.4). Catalysed by adenosine deaminase: B9G99_08925; purine-nucleoside/S-methyl-5'-thioadenosine phosphorylase / adenosine deaminase: B9G99_09645.
5. Inosine <=> Hypoxanthine. Inosine + Orthophosphate <=> Hypoxanthine + alpha-D-Ribose 1-phosphate (R01863, EC 2.4.2.1). Catalysed by purine-nucleoside/S-methyl-5'-thioadenosine phosphorylase / adenosine deaminase: B9G99_09645.
6. Hypoxanthine => Xanthine. Hypoxanthine + NAD+ + H2O <=> Xanthine + NADH + H+ (R01768, EC 1.17.1.4). Catalysed by xanthine dehydrogenase YagR molybdenum-binding subunit: B9G99_08795; xanthine dehydrogenase YagS FAD-binding subunit: B9G99_08790, B9G99_08805; xanthine dehydrogenase small subunit: B9G99_09320; xanthine dehydrogenase large subunit: B9G99_09315; xanthine dehydrogenase YagT iron-sulfur-binding subunit: B9G99_08785, B9G99_08800.
7. Xanthine => Urate. Xanthine + NAD+ + H2O <=> Urate + NADH + H+ (R02103, EC 1.17.1.4). Catalysed by xanthine dehydrogenase YagR molybdenum-binding subunit: B9G99_08795; xanthine dehydrogenase YagS FAD-binding subunit: B9G99_08790, B9G99_08805; xanthine dehydrogenase small subunit: B9G99_09320; xanthine dehydrogenase large subunit: B9G99_09315; xanthine dehydrogenase YagT iron-sulfur-binding subunit: B9G99_08785, B9G99_08800.

[Reaction sequence 6]
1. IMP => N6-(1,2-Dicarboxyethyl)-AMP. GTP + IMP + L-Aspartate <=> GDP + Orthophosphate + N6-(1,2-Dicarboxyethyl)-AMP (R01135, EC 6.3.4.4). Catalysed by adenylosuccinate synthase: B9G99_01060.
2. N6-(1,2-Dicarboxyethyl)-AMP => AMP. N6-(1,2-Dicarboxyethyl)-AMP <=> Fumarate + AMP (R01083, EC 4.3.2.2). Catalysed by adenylosuccinate lyase: B9G99_00965.
3. AMP <=> ADP. ATP + AMP <=> 2 ADP (R00127, EC 2.7.4.3). Catalysed by adenylate kinase: B9G99_11575.
4. ADP <=> ATP. ATP + NDP <=> ADP + Nucleoside triphosphate (R00331, EC 2.7.4.6). Catalysed by nucleoside-diphosphate kinase: B9G99_09990.

[Reaction sequence 7]
1. GMP => Guanosine. GMP + H2O <=> Guanosine + Orthophosphate (R01227, EC 3.1.3.5). Catalysed by 5'-nucleotidase: B9G99_05365; 5'/3'-nucleotidase: B9G99_01790.
2. Guanosine <=> Guanine. Guanosine + Orthophosphate <=> Guanine + alpha-D-Ribose 1-phosphate (R02147, EC 2.4.2.1). Catalysed by purine-nucleoside/S-methyl-5'-thioadenosine phosphorylase / adenosine deaminase: B9G99_09645.
3. Guanine => Xanthine. Guanine + H2O <=> Xanthine + Ammonia (R01676, EC 3.5.4.3). Catalysed by guanine deaminase: B9G99_15150.
4. Xanthine => Urate. Reaction R02103 (B9G99_08795, B9G99_08790, B9G99_08805, B9G99_09320, B9G99_09315, B9G99_08785, B9G99_08800), as in step 7 of reaction sequence 5.

[Further reactions]
* AMP => Adenine. AMP + H2O <=> Adenine + D-Ribose 5-phosphate (R00182, EC 3.2.2.4). Catalysed by pyrimidine/purine-5'-nucleotide nucleosidase: B9G99_15065.
* Adenine <=> AMP. AMP + Diphosphate <=> Adenine + 5-Phospho-alpha-D-ribose 1-diphosphate (R00190, EC 2.4.2.7). Catalysed by adenine phosphoribosyltransferase: B9G99_15565.
* Adenine => Hypoxanthine. Adenine + H2O <=> Hypoxanthine + Ammonia (R01244, EC 3.5.4.2). Catalysed by adenine deaminase: B9G99_01945.
* Hypoxanthine => IMP. IMP + Diphosphate <=> Hypoxanthine + 5-Phospho-alpha-D-ribose 1-diphosphate (R01132, EC 2.4.2.8). Catalysed by hypoxanthine phosphoribosyltransferase: B9G99_13825.
* dGTP => Deoxyguanosine. dGTP + H2O <=> Deoxyguanosine + Triphosphate (R01856, EC 3.1.5.1). Catalysed by dGTPase: B9G99_04725.
* dGMP => Deoxyguanosine. dGMP + H2O <=> Deoxyguanosine + Orthophosphate (R01968, EC 3.1.3.5). Catalysed by 5'-nucleotidase: B9G99_05365; 5'/3'-nucleotidase: B9G99_01790.
* Guanine => GMP. GMP + Diphosphate <=> Guanine + 5-Phospho-alpha-D-ribose 1-diphosphate (R01229, EC 2.4.2.22, 2.4.2.8). Catalysed by hypoxanthine phosphoribosyltransferase: B9G99_13825; xanthine phosphoribosyltransferase: B9G99_15560.
* dGMP <=> dGDP. ATP + dGMP <=> ADP + dGDP (R02090, EC 2.7.4.8). Catalysed by guanylate kinase: B9G99_05880.
* CMP => Cytosine. CMP + H2O <=> Cytosine + D-Ribose 5-phosphate (R00510, EC 3.2.2.10). Catalysed by pyrimidine/purine-5'-nucleotide nucleosidase: B9G99_15065.
* Cytosine => Uracil. Cytosine + H2O <=> Uracil + Ammonia (R00974, EC 3.5.4.1). Catalysed by cytosine/creatinine deaminase: B9G99_07895.
* Uracil => UMP. UMP + Diphosphate <=> Uracil + 5-Phospho-alpha-D-ribose 1-diphosphate (R00966, EC 2.4.2.9). Catalysed by uracil phosphoribosyltransferase: B9G99_15550.
* UMP => Uridine. UMP + H2O <=> Uridine + Orthophosphate (R00963, EC 3.1.3.5). Catalysed by 5'-nucleotidase: B9G99_05365; 5'/3'-nucleotidase: B9G99_01790.
* UMP => Uracil. UMP + H2O <=> Uracil + D-Ribose 5-phosphate (R12955, EC 3.2.2.10). Catalysed by pyrimidine/purine-5'-nucleotide nucleosidase: B9G99_15065.
* CMP => Cytidine. CMP + H2O <=> Cytidine + Orthophosphate (R00511, EC 3.1.3.5). Catalysed by 5'-nucleotidase: B9G99_05365; 5'/3'-nucleotidase: B9G99_01790.
* CMP <=> CDP. ATP + CMP <=> ADP + CDP (R00512, EC 2.7.4.25). Catalysed by CMP/dCMP kinase: B9G99_16045.
* Cytidine => Uridine. Cytidine + H2O <=> Uridine + Ammonia (R01878, EC 3.5.4.5). Catalysed by cytidine deaminase: B9G99_05335.
* dUMP => dUDP. ATP + dUMP <=> ADP + dUDP (R02098, EC 2.7.4.9). Catalysed by dTMP kinase: B9G99_11120, B9G99_14025.
* dUMP => Deoxyuridine. dUMP + H2O <=> Deoxyuridine + Orthophosphate (R02102, EC 3.1.3.5). Catalysed by 5'-nucleotidase: B9G99_05365; 5'/3'-nucleotidase: B9G99_01790.
* dCMP => Deoxycytidine. dCMP + H2O <=> Deoxycytidine + Orthophosphate (R01664, EC 3.1.3.5). Catalysed by 5'-nucleotidase: B9G99_05365; 5'/3'-nucleotidase: B9G99_01790.
* dCMP <=> dCDP. ATP + dCMP <=> ADP + dCDP (R01665, EC 2.7.4.25). Catalysed by CMP/dCMP kinase: B9G99_16045.
* Deoxycytidine => Deoxyuridine. Deoxycytidine + H2O <=> Deoxyuridine + Ammonia (R02485, EC 3.5.4.5). Catalysed by cytidine deaminase: B9G99_05335.
* dCTP => dUTP. dCTP + H2O <=> dUTP + Ammonia (R02325, EC 3.5.4.13). Catalysed by dCTP deaminase: B9G99_10720.
* dTMP => Thymidine. dTMP + H2O <=> Thymidine + Orthophosphate (R01569, EC 3.1.3.5). Catalysed by 5'-nucleotidase: B9G99_05365; 5'/3'-nucleotidase: B9G99_01790.
* dTMP => Thymine. dTMP + H2O <=> Thymine + 2-Deoxy-D-ribose 1-phosphate (R12956, EC 3.2.2.10). Catalysed by pyrimidine/purine-5'-nucleotide nucleosidase: B9G99_15065.
* dTTP => dTMP. dTTP + H2O <=> dTMP + Diphosphate (R11323, EC 3.6.1.9, 3.6.1.-). Catalysed by nucleoside triphosphate diphosphatase: B9G99_14195; nucleoside triphosphate pyrophosphatase: B9G99_16405.
* Adenosine <=> Adenine. Adenosine + Orthophosphate <=> Adenine + alpha-D-Ribose 1-phosphate (R01561, EC 2.4.2.1). Catalysed by purine-nucleoside/S-methyl-5'-thioadenosine phosphorylase / adenosine deaminase: B9G99_09645.
* Xanthine => Xanthosine 5'-phosphate. Xanthosine 5'-phosphate + Diphosphate <=> Xanthine + 5-Phospho-alpha-D-ribose 1-diphosphate (R02142, EC 2.4.2.22, 2.4.2.8). Catalysed by hypoxanthine phosphoribosyltransferase: B9G99_13825; xanthine phosphoribosyltransferase: B9G99_15560.
* Xanthosine 5'-phosphate => Xanthosine. Xanthosine 5'-phosphate + H2O <=> Xanthosine + Orthophosphate (R02719, EC 3.1.3.5). Catalysed by 5'-nucleotidase: B9G99_05365; 5'/3'-nucleotidase: B9G99_01790.
* ATP => AMP. ATP + H2O <=> AMP + Diphosphate (R00087, EC 3.6.1.9). Catalysed by nucleoside triphosphate diphosphatase: B9G99_14195.
* GTP => GMP. GTP + H2O <=> GMP + Diphosphate (R00426, EC 3.6.1.9). Catalysed by nucleoside triphosphate diphosphatase: B9G99_14195.
* UTP => UMP. UTP + H2O <=> UMP + Diphosphate (R00662, EC 3.6.1.9, 3.6.1.-). Catalysed by nucleoside triphosphate diphosphatase: B9G99_14195; nucleoside triphosphate pyrophosphatase: B9G99_16405.
* CTP => CMP. CTP + H2O <=> CMP + Diphosphate (R00515, EC 3.6.1.9, 3.6.1.-). Catalysed by nucleoside triphosphate diphosphatase: B9G99_14195; nucleoside triphosphate pyrophosphatase: B9G99_16405.
* XTP => Xanthosine 5'-phosphate. XTP + H2O <=> Xanthosine 5'-phosphate + Diphosphate (R02720, EC 3.6.1.66). Catalysed by XTP/dITP diphosphohydrolase: B9G99_05585.
* dIDP <=> dITP. ATP + dIDP <=> ADP + dITP (R03530, EC 2.7.4.6). Catalysed by nucleoside-diphosphate kinase: B9G99_09990.
* dITP => 2'-Deoxyinosine 5'-phosphate. dITP + H2O <=> 2'-Deoxyinosine 5'-phosphate + Diphosphate (R03531, EC 3.6.1.66). Catalysed by XTP/dITP diphosphohydrolase: B9G99_05585.
* 2'-Deoxyinosine 5'-phosphate => Deoxyinosine. 2'-Deoxyinosine 5'-phosphate + H2O <=> Deoxyinosine + Orthophosphate (R12958, EC 3.1.3.5). Catalysed by 5'-nucleotidase: B9G99_05365; 5'/3'-nucleotidase: B9G99_01790.
* IDP <=> ITP. ATP + IDP <=> ADP + ITP (R00722, EC 2.7.4.6). Catalysed by nucleoside-diphosphate kinase: B9G99_09990.
* dAMP <=> dADP. ATP + dAMP <=> ADP + dADP (R01547, EC 2.7.4.3). Catalysed by adenylate kinase: B9G99_11575.
* dAMP => Deoxyadenosine. dAMP + H2O <=> Deoxyadenosine + Orthophosphate (R02088, EC 3.1.3.5). Catalysed by 5'-nucleotidase: B9G99_05365; 5'/3'-nucleotidase: B9G99_01790.
* Deoxyadenosine => Deoxyinosine. Deoxyadenosine + H2O <=> Deoxyinosine + Ammonia (R02556, EC 3.5.4.4). Catalysed by adenosine deaminase: B9G99_08925.

The pathway described above: Nucleotide metabolism - Kushneria konosiri
KEGG pathway kus01232
Class: Pathway map

[Modules complete in this genome]
* Adenine ribonucleotide biosynthesis, IMP => ADP,ATP (M00049)
* Guanine ribonucleotide biosynthesis, IMP => GDP,GTP (M00050)
* Pyrimidine ribonucleotide biosynthesis, UMP => UDP/UTP,CDP/CTP (M00052)
* Deoxyribonucleotide biosynthesis, ADP/GDP/CDP/UDP => dATP/dGTP/dCTP/dUTP (M00053)
* Pyrimidine deoxyribonucleotide biosynthesis, UDP => dTTP (M00938)
* Guanine ribonucleotide degradation, GMP => Urate (M00959)
* Adenine ribonucleotide degradation, AMP => Urate (M00958)
